Biotin metabolism in Haemophilus influenzae R2866
Subsystem of AGORA2 Haemophilus influenzae R2866, a genome-scale metabolic model of Haemophilus influenzae R2866, version 2.01. It holds 15 reactions and 8 genes.
Reactions are grouped by the subsystem they have in other AGORA2 strains.

- L-alanine + H+ + Pimeloyl-CoA <-> 8-Amino-7-oxononanoate + CO2 + CoA in the cytoplasm. 8-amino-7-oxononanoate synthase (EC 2.3.1.47), no gene assigned. MetaNetX MNXR733.
- 8-Amino-7-oxononanoate + S-Adenosyl-L-methionine <-> S-Adenosyl-4-methylthio-2-oxobutanoate + 7,8-Diaminononanoate in the cytoplasm. adenosylmethionine-8-amino-7-oxononanoate transaminase (EC 2.6.1.62), encoded by 262728.5.793.peg. MetaNetX MNXR700.
- ATP + CO2 + 7,8-Diaminononanoate -> ADP + Dethiobiotin + 3 H+ + phosphate in the cytoplasm. dethiobiotin synthase (EC 6.3.3.3), encoded by 262728.5.797.peg or 262728.5.942.peg. MetaNetX MNXR1455.
- S-Adenosyl-L-methionine + Dethiobiotin + Sulfur -> Biotin + 5-Deoxyadenosine + H+ + L-methionine in the cytoplasm. Biotin synthase (EC 2.8.1.6), encoded by 262728.5.501.peg. MetaNetX MNXR81823.
- Holocarboxylase (biotin covalent bound to Lys residue of apoC) + ATP + Bicarbonate -> ADP + Carboxybiotin-carboxyl-carrier protein + H+ + phosphate in the cytoplasm. biotin-carboxyl-carrier-protein:carbon-dioxide ligase (ADP-forming), encoded by R2866_RS01810 and unknown gene and R2866_RS07070 and R2866_RS07075.
- S-Adenosyl-L-methionine + Malonyl-CoA -> S-Adenosyl-L-homocysteine + Malonyl-CoA methyl ester in the cytoplasm. Malonyl-CoA methyltransferase BioC (EC 2.1.1.197), no gene assigned.
- H+ + Malonyl-[acyl-carrier protein] + Malonyl-CoA methyl ester -> 3-ketoglutaryl-ACP methyl ester + CO2 + CoA in the cytoplasm. Malonyl-CoA condensation catalyzed by FabH, no gene assigned.
- 3-ketoglutaryl-ACP methyl ester + H+ + NADPH -> 3-hydroxyglutaryl-ACP methyl ester + NADP+ in the cytoplasm. 3-ketoacyl-ACP-reductase (FabG), no gene assigned.
- 3-hydroxyglutaryl-ACP methyl ester -> Enoylglutaryl-ACP methyl ester + H2O in the cytoplasm. 3-hydroxyacyl-ACP-dehydratase (FabZ), no gene assigned.
- Enoylglutaryl-ACP methyl ester + H+ + NADPH -> Glutaryl-ACP methyl ester + NADP+ in the cytoplasm. Enoyl-ACP-reductase (FabI), no gene assigned.
- Glutaryl-ACP methyl ester + H+ + Malonyl-[acyl-carrier protein] -> 3-ketopimeloyl-ACP methyl ester + acyl carrier protein + CO2 in the cytoplasm. Glutaryl-ACP condensation catalyzed by FabB or FabF, no gene assigned.
- 3-ketopimeloyl-ACP methyl ester + H+ + NADPH -> 3-hydroxypimeloyl-ACP methyl ester + NADP+ in the cytoplasm. 3-ketoacyl-ACP-reductase (FabG), no gene assigned.
- 3-hydroxypimeloyl-ACP methyl ester -> Enoylpimeloyl-ACP methyl ester + H2O in the cytoplasm. 3-hydroxyacyl-ACP-dehydratase (FabZ), no gene assigned.
- Enoylpimeloyl-ACP methyl ester + H+ + NADPH -> NADP+ + Pimeloyl-ACP methyl ester in the cytoplasm. Enoyl-ACP-reductase (FabI), no gene assigned.
- H2O + Pimeloyl-ACP methyl ester -> H+ + methanol + Pimeloyl-ACP in the cytoplasm. Cleavage of ester from pimeloyl-ACP methyl ester (BioH) (EC 3.1.1.85), encoded by 262728.5.795_8.peg.

Genes: 262728.5.793.peg, R2866_RS01810, R2866_RS07070, R2866_RS07075, 262728.5.501.peg, 262728.5.797.peg, 262728.5.942.peg, 262728.5.795_8.peg